Transport, Outer Membrane Porin in Bibersteinia trehalosi USDA-ARS-USMARC-192
Subsystem of KBase model GCF_000347595.1, a genome-scale metabolic model of Bibersteinia trehalosi USDA-ARS-USMARC-192. It holds 3 reactions and 4 genes.
The model file names no subsystems; reactions are grouped by the subsystem or pathway that their identifiers have in BiGG, VMH, KEGG or MetaCyc, so a group may be only a fragment of its pathway.

reaction | equation | compartment | EC | gene rule | PMID
NMN permease | Nicotinamide ribonucleotide [extracellular space] <-> Nicotinamide ribonucleotide [cytosol] | several | - | WQG_RS03790 | -
FE3t4 | fe3 [extracellular space] -> fe3 [cytosol] | several | - | WQG_RS06160 and WQG_RS06155 | -
Potassium uptake | K+ [extracellular space] <-> K+ [cytosol] | several | 1.A.1.-.- | WQG_RS05765 | -

Genes: WQG_RS03790, WQG_RS06160, WQG_RS06155, WQG_RS05765